Biosynthesis of nucleotide sugars - Catellatospora sp. IY07-71
KEGG pathway cati01250
Organism: Catellatospora sp. IY07-71 (Prokaryotes > Bacteria > Actinomycetota > Catellatospora)
Derived from the reference map by orthology, which does not show that the pathway is active here.
Class: Pathway map

## UDP-MurNAc biosynthesis, Fru-6P => UDP-MurNAc (module M00995, complete in this genome)
1) D-Fructose 6-phosphate => D-Glucosamine 6-phosphate. L-Glutamine + D-Fructose 6-phosphate <=> L-Glutamate + D-Glucosamine 6-phosphate (R00768, EC 2.6.1.16). Catalysed by glutamine---fructose-6-phosphate transaminase (isomerizing): glmS (CS0771_06600), CS0771_20570.
2) D-Glucosamine 6-phosphate => alpha-D-Glucosamine 1-phosphate. alpha-D-Glucosamine 1-phosphate <=> D-Glucosamine 6-phosphate (R02060, EC 5.4.2.10). Catalysed by phosphoglucosamine mutase: glmM (CS0771_06620).
3) alpha-D-Glucosamine 1-phosphate => N-Acetyl-alpha-D-glucosamine 1-phosphate. Acetyl-CoA + alpha-D-Glucosamine 1-phosphate <=> CoA + N-Acetyl-alpha-D-glucosamine 1-phosphate (R05332, EC 2.3.1.157). Catalysed by bifunctional UDP-N-acetylglucosamine pyrophosphorylase / glucosamine-1-phosphate N-acetyltransferase: glmU (CS0771_18060).
4) N-Acetyl-alpha-D-glucosamine 1-phosphate => UDP-N-acetyl-alpha-D-glucosamine. UTP + N-Acetyl-alpha-D-glucosamine 1-phosphate <=> Diphosphate + UDP-N-acetyl-alpha-D-glucosamine (R00416, EC 2.7.7.23). Catalysed by bifunctional UDP-N-acetylglucosamine pyrophosphorylase / glucosamine-1-phosphate N-acetyltransferase: glmU.
5) UDP-N-acetyl-alpha-D-glucosamine => UDP-N-acetyl-3-(1-carboxyvinyl)-D-glucosamine. Phosphoenolpyruvate + UDP-N-acetyl-alpha-D-glucosamine <=> UDP-N-acetyl-3-(1-carboxyvinyl)-D-glucosamine + Orthophosphate (R00660, EC 2.5.1.7). Catalysed by UDP-N-acetylglucosamine 1-carboxyvinyltransferase: murA_1 (CS0771_21750), murA_2 (CS0771_74660).
6) UDP-N-acetyl-3-(1-carboxyvinyl)-D-glucosamine => UDP-N-acetylmuramate. UDP-N-acetylmuramate + NAD+ <=> UDP-N-acetyl-3-(1-carboxyvinyl)-D-glucosamine + NADH + H+ (R03191, EC 1.3.1.98). Catalysed by UDP-N-acetylmuramate dehydrogenase: murB (CS0771_09010). Alternatively: UDP-N-acetylmuramate + NADP+ <=> UDP-N-acetyl-3-(1-carboxyvinyl)-D-glucosamine + NADPH + H+ (R03192, EC 1.3.1.98). Catalysed by UDP-N-acetylmuramate dehydrogenase: murB.

## GDP-Man biosynthesis, Fru-6P => GDP-Man (module M01000, complete in this genome)
1) D-Fructose 6-phosphate <=> D-Mannose 6-phosphate. D-Mannose 6-phosphate <=> D-Fructose 6-phosphate (R00772, EC 5.3.1.8). Catalysed by mannose-6-phosphate isomerase: CS0771_04380; glucose/mannose-6-phosphate isomerase: CS0771_04400.
2) D-Mannose 6-phosphate <=> D-Mannose 1-phosphate (R01818, EC 5.4.2.8). Catalysed by phosphomannomutase: manB (CS0771_04420), CS0771_18640.
3) D-Mannose 1-phosphate => GDP-mannose. GTP + D-Mannose 1-phosphate <=> Diphosphate + GDP-mannose (R00885, EC 2.7.7.13). Catalysed by mannose-1-phosphate guanylyltransferase: CS0771_04690.

## UDP-Gal biosynthesis, Gal => UDP-Gal (module M00554, complete in this genome)
1) alpha-D-Galactose => alpha-D-Galactose 1-phosphate. ATP + alpha-D-Galactose <=> ADP + alpha-D-Galactose 1-phosphate (R01092, EC 2.7.1.6). Catalysed by galactokinase: galK (CS0771_18170).
2) alpha-D-Galactose 1-phosphate => UDP-alpha-D-galactose. UDP-glucose + alpha-D-Galactose 1-phosphate <=> D-Glucose 1-phosphate + UDP-alpha-D-galactose (R00955, EC 2.7.7.12). Catalysed by UDPglucose--hexose-1-phosphate uridylyltransferase: galT (CS0771_05790).

## ADP-LDmanHep biosynthesis, sedoheptulose-7P => ADP-LDmanHep (module M00064, partly present)
1) Sedoheptulose 7-phosphate <=> D-glycero-beta-D-manno-Heptose 7-phosphate (R05645, EC 5.3.1.28). Catalysed by D-sedoheptulose 7-phosphate isomerase: gmhA_1 (CS0771_59060), gmhA_2 (CS0771_67130), gmhA_3 (CS0771_67150).
2) D-glycero-beta-D-manno-Heptose 7-phosphate => D-glycero-beta-D-manno-Heptose 1,7-bisphosphate. ATP + D-glycero-beta-D-manno-Heptose 7-phosphate <=> ADP + D-glycero-beta-D-manno-Heptose 1,7-bisphosphate (R05646, EC 2.7.1.167). Catalysed by D-beta-D-heptose 7-phosphate kinase / D-beta-D-heptose 1-phosphate adenosyltransferase: CS0771_59070.
3) D-glycero-beta-D-manno-Heptose 1,7-bisphosphate => D-glycero-beta-D-manno-Heptose 1-phosphate. Reaction R05647. No gene is listed for this step.
4) D-glycero-beta-D-manno-Heptose 1-phosphate => ADP-D-glycero-beta-D-manno-heptose. ATP + D-glycero-beta-D-manno-Heptose 1-phosphate <=> Diphosphate + ADP-D-glycero-beta-D-manno-heptose (R05644, EC 2.7.7.70). Catalysed by D-beta-D-heptose 7-phosphate kinase / D-beta-D-heptose 1-phosphate adenosyltransferase: CS0771_59070.
5) ADP-D-glycero-beta-D-manno-heptose => ADP-L-glycero-beta-D-manno-heptose. Reaction R05176. No gene is listed for this step.

## UDP-Glc biosynthesis, Glc => UDP-Glc (module M00549, partly present)
1) alpha-D-Glucose => alpha-D-Glucose 6-phosphate. ATP + alpha-D-Glucose <=> ADP + alpha-D-Glucose 6-phosphate (R01786, EC 2.7.1.2). Catalysed by glucokinase: CS0771_09680, CS0771_53430, CS0771_69520, CS0771_74300. Alternatively: Polyphosphate + alpha-D-Glucose <=> Polyphosphate + alpha-D-Glucose 6-phosphate (R02189, EC 2.7.1.63). Catalysed by polyphosphate glucokinase: CS0771_77310.
2) alpha-D-Glucose 6-phosphate => D-Glucose 1-phosphate. Reaction R00959. No gene is listed for this step.
3) D-Glucose 1-phosphate => UDP-glucose. UTP + D-Glucose 1-phosphate <=> Diphosphate + UDP-glucose (R00289, EC 2.7.7.9). Catalysed by UTP--glucose-1-phosphate uridylyltransferase: CS0771_17860.

## Further reactions
- UDP-N-acetyl-alpha-D-glucosamine => UDP-2-acetamido-2,6-dideoxy-beta-L-arabino-hexos-4-ulose. UDP-N-acetyl-alpha-D-glucosamine <=> UDP-2-acetamido-2,6-dideoxy-beta-L-arabino-hexos-4-ulose + H2O (R09697, EC 4.2.1.115). Catalysed by UDP-N-acetylglucosamine 4,6-dehydratase: rkpL (CS0771_17310).
- dTDP-3,4-dioxo-2,6-dideoxy-D-glucose => dTDP-4-oxo-2,6-dideoxy-D-allose. dTDP-3,4-dioxo-2,6-dideoxy-D-glucose + NADPH + H+ <=> dTDP-4-oxo-2,6-dideoxy-D-allose + NADP+ (R11051, EC 1.1.1.-). Catalysed by NDP-hexose C3-ketoreductase / dTDP-4-oxo-2-deoxy-alpha-D-pentos-2-ene 2,3-reductase: CS0771_17090.
- CDP-3,6-dideoxy-D-glucose <=> CDP-3,6-dideoxy-D-mannose (R04266, EC 5.1.3.10). Catalysed by CDP-paratose 2-epimerase: CS0771_12420.
- GDP-4-dehydro-6-deoxy-D-mannose => GDP-4-amino-4,6-dideoxy-alpha-D-mannose. GDP-4-amino-4,6-dideoxy-alpha-D-mannose + 2-Oxoglutarate <=> GDP-4-dehydro-6-deoxy-D-mannose + L-Glutamate (R10460, EC 2.6.1.102). Catalysed by perosamine synthetase: CS0771_67980, CS0771_68080.
- dTDP-4-dehydro-beta-L-rhamnose => dTDP-L-rhamnose. dTDP-L-rhamnose + NADP+ <=> dTDP-4-dehydro-beta-L-rhamnose + NADPH + H+ (R02777, EC 1.1.1.133). Catalysed by dTDP-4-dehydrorhamnose reductase: CS0771_36700.
- Sedoheptulose 7-phosphate <=> D-glycero-alpha-D-manno-Heptose 7-phosphate (R09769, EC 5.3.1.28). Catalysed by D-sedoheptulose 7-phosphate isomerase: gmhA_1, gmhA_2, gmhA_3.
- UDP-glucose => UDP-glucuronate. UDP-glucose + H2O + 2 NAD+ <=> UDP-glucuronate + 2 NADH + 2 H+ (R00286, EC 1.1.1.22). Catalysed by UDPglucose 6-dehydrogenase: CS0771_04870, CS0771_29330.
- UDP-glucose <=> UDP-alpha-D-galactose (R00291, EC 5.1.3.2). Catalysed by UDP-glucose 4-epimerase: CS0771_08620, CS0771_18180, wcaG (CS0771_21250), CS0771_39050, galE (CS0771_68070).
- alpha-D-Glucose 6-phosphate <=> D-Fructose 6-phosphate (R13199, EC 5.3.1.9). Catalysed by glucose-6-phosphate isomerase: pgi (CS0771_72110); glucose/mannose-6-phosphate isomerase: CS0771_04400.
- D-Fructose => D-Fructose 6-phosphate. ATP + D-Fructose <=> ADP + D-Fructose 6-phosphate (R00760, EC 2.7.1.4). Catalysed by fructokinase: CS0771_19090.

## Modules complete in this genome
- UDP-Gal biosynthesis, Gal => UDP-Gal (M00554)
- UDP-GlcNAc biosynthesis, prokaryotes, Fru-6P => UDP-GlcNAc (M00909)
- UDP-MurNAc biosynthesis, Fru-6P => UDP-MurNAc (M00995)
- GDP-Man biosynthesis, Fru-6P => GDP-Man (M01000)
